One subsystem of 119856.8 (emmamglass/PATHGENN), a genome-scale metabolic model of Francisella tularensis subsp. tularensis: 10 reactions and 14 genes.
The model file names no subsystems; reactions are grouped by the subsystem or pathway that their identifiers have in BiGG, VMH, KEGG or MetaCyc, so a group may be only a fragment of its pathway.
The model names genes by KEGG entries, such as cpor:BED41_12395. These are probably homologs, not this organism's own genes.

1. (R)-S-Lactoylglutathione methylglyoxal-lyase (isomerizing), EC 4.4.1.5
   (R)-S-Lactoylglutathione <=> GSH + 2-Oxopropanal  (cytosol)
   Genes: cpor:BED41_12395 or ftn:FTN_1231

2. Glyoxalase Ii, EC 3.1.2.6
   H2O + (R)-S-Lactoylglutathione <=> GSH + H+ + D-Lactate  (cytosol)
   Genes: srg:XF24_00487 or ftd:AS84_1140

3. D-Lactate Dehydrogenase, EC 1.1.1.28
   D-Lactate + NAD <=> NADH + Pyruvate + H+  (cytosol)
   Genes: ftd:AS84_727

4. Ppdk, EC 2.7.9.1
   Pyruvate + ATP + Phosphate => PPi + AMP + Phosphoenolpyruvate + 2 H+  (cytosol)
   Genes: ftd:AS84_651

5. NTP:pyruvate O2-phosphotransferase, EC 2.7.1.40
   NTP + Pyruvate <=> NDP + Phosphoenolpyruvate + H+  (cytosol)
   Genes: ftu:FTT_1366c

6. 'malic' enzyme, EC 1.1.1.38, 1.1.1.39
   L-Malate + NAD <=> NADH + CO2 + Pyruvate  (cytosol)
   Genes: cyi:CBM981_0512 or fty:CH70_1634

7. L-Lactate Dehydrogenase (Ferricytochrome), EC 1.1.2.3
   L-Lactate + 2 Cytochrome c3+ <=> Pyruvate + 2 H+ + 2 Cytochrome c2+  (cytosol)
   Genes: fty:CH70_1871 or fty:CH70_955

8. (R)-Lactate Hydro-Lyase, EC 4.2.1.130
   H2O + 2-Oxopropanal => H+ + D-Lactate  (cytosol)
   Genes: amyc:CU254_23335

9. ATP:acetate adenylyltransferase, EC 6.2.1.1
   ATP + Acetate => Acetyl adenylate + PPi  (cytosol)
   Genes: tts:Ththe16_1264 or ftn:FTN_0730

10. Acetyl Adenylate:Coa Acetyltransferase, EC 6.2.1.1
   CoA + Acetyl adenylate <=> AMP + Acetyl-CoA + H+  (cytosol)
   Genes: tts:Ththe16_1264 or ftn:FTN_0730

Subsystem: Pyruvate metabolism